Tepidimicrobiaceae_MAG_04_testmultiplegenomes (TheMEMOLab/SalmonMicrobialGenomeAtlas_SMGA): Pantothenate and CoA biosynthesis
Organism: an organism or community that the file does not name
9 reactions and 4 genes.
The model file names no subsystems; reactions are grouped by the subsystem or pathway that their identifiers have in BiGG, VMH, KEGG or MetaCyc, so a group may be only a fragment of its pathway.

reaction | equation | compartment | EC | gene rule | PMID
R_rxn02128: ATP pantothenate 4 phosphotransferase | ATP + Pantetheine → H+ + ADP + Pantetheine 4'-phosphate | cytosol | 2.7.1.33, 2.7.1.34 | Tepidimicrobiaceae_MAG_04__testmultiplegenomes.RAST.CDS.622 | -
R_rxn02175: ATP pantetheine 4 phosphate adenylyltransferase | ATP + Pantetheine 4'-phosphate → Diphosphate + Dephospho-CoA | cytosol | 2.7.7.3 | Tepidimicrobiaceae_MAG_04__testmultiplegenomes.RAST.CDS.1086 | -
R_rxn00100: ATP dephospho CoA 3 phosphotransferase | ATP + Dephospho-CoA → H+ + ADP + CoA | cytosol | 2.7.1.24 | Tepidimicrobiaceae_MAG_04__testmultiplegenomes.RAST.CDS.2162 | -
R_rxn03047: ATP pantothenate 4 phosphotransferase | ATP + N-[(R)-pantothenoyl]-L-cysteinate → H+ + ADP + N-((R)-4-Phosphopantothenoyl)-L-cysteine | cytosol | 2.7.1.33 | Tepidimicrobiaceae_MAG_04__testmultiplegenomes.RAST.CDS.622 | -
R_rxn02341: N R 4 Phosphopantothenoyl L cysteine carboxy lyase | H+ + N-((R)-4-Phosphopantothenoyl)-L-cysteine → CO2 + Pantetheine 4'-phosphate | cytosol | 4.1.1.36 | Tepidimicrobiaceae_MAG_04__testmultiplegenomes.RAST.CDS.643 | -
R_rxn06023: CoA apo acyl carrier protein pantetheinephosphotransferase | CoA + Apoprotein → Adenosine 3',5'-bisphosphate + ACP | cytosol | 2.7.8.-, 2.7.8.7 | unknown gene | -
R_rxn12510: ATP pantothenate 4 phosphotransferase | ATP + pnto_R → H+ + ADP + D-4'-Phosphopantothenate | cytosol | 2.7.1.33 | Tepidimicrobiaceae_MAG_04__testmultiplegenomes.RAST.CDS.622 | -
R_rxn09177: 4 Phosphopantothenate L cysteine ligase | CTP + L-Cysteine + D-4'-Phosphopantothenate → 2 H+ + Diphosphate + CMP + N-((R)-4-Phosphopantothenoyl)-L-cysteine | cytosol | 6.3.2.5 | Tepidimicrobiaceae_MAG_04__testmultiplegenomes.RAST.CDS.643 | -
R_rxn12512: 4 Phosphopantothenate L cysteine ligase | ATP + L-Cysteine + D-4'-Phosphopantothenate → 2 H+ + Diphosphate + AMP + N-((R)-4-Phosphopantothenoyl)-L-cysteine | cytosol | 6.3.2.5, 6.3.2.51 | Tepidimicrobiaceae_MAG_04__testmultiplegenomes.RAST.CDS.643 | -